One subsystem of Arnold2014_WT_Cntl_Loopless_Cyclic_D0 (HAHerrmann/FluxSamplingCol0Fum2), a genome-scale metabolic model of Arabidopsis thaliana: 8 reactions.

- 3 H2O, water [cytosol] + 3 Adenosine triphosphate [cytosol] => 3 Adenosine diphosphate [cytosol] + 3 Orthophosphate [cytosol] + 2 H+, proton [chloroplast] + Orthophosphate [chloroplast]. Import Pi, no gene assigned. Closed in the default model.
- 2 H2O, water + 2 Adenosine triphosphate => 2 Adenosine diphosphate + 2 H+, proton + Nitrate + 2 Orthophosphate in the cytosol. Import NO3, no gene assigned.
- 3 H2O, water + 3 Adenosine triphosphate => 3 Adenosine diphosphate + 3 H+, proton + 3 Orthophosphate + Sulfate in the cytosol. Import SO4, no gene assigned. Closed in the default model.
Boundary reactions, chloroplast, leaves the system: Photon.
Boundary reactions, cytosol, leaves the system: CO2, carbon dioxide; H2O, water; Ammonia.
Boundary reactions, cytosol, closed by default: Hydrogen sulfide.

Subsystem: import